Propanoate metabolism - Anaeromyxobacter dehalogenans 2CP-C
KEGG pathway ade00640
Organism: Anaeromyxobacter dehalogenans 2CP-C (Prokaryotes > Bacteria > Myxococcota > Anaeromyxobacter)
Derived from the reference map by orthology, which does not show that the pathway is active here.
Class: Metabolism > Carbohydrate metabolism

Propanoyl-CoA metabolism, propanoyl-CoA => succinyl-CoA (module M00741, partly present):
1. Propanoyl-CoA => (S)-Methylmalonyl-CoA. ATP + Propanoyl-CoA + HCO3- <=> ADP + Orthophosphate + (S)-Methylmalonyl-CoA (R01859, EC 6.4.1.3). Catalysed by propionyl-CoA carboxylase beta subunit: Adeh_0250.
2. (S)-Methylmalonyl-CoA <=> (R)-Methylmalonyl-CoA. (R)-Methylmalonyl-CoA <=> (S)-Methylmalonyl-CoA (R02765, EC 5.1.99.1). Catalysed by methylmalonyl-CoA/ethylmalonyl-CoA epimerase: Adeh_4074.
3. (R)-Methylmalonyl-CoA <=> Succinyl-CoA (R00833, EC 5.4.99.2). Catalysed by methylmalonyl-CoA mutase, N-terminal domain: Adeh_0259, Adeh_1834; methylmalonyl-CoA mutase, C-terminal domain: Adeh_1832.

Further reactions:
  Propanoyl-CoA <=> Propenoyl-CoA. Electron-transferring flavoprotein + Propanoyl-CoA <=> Reduced electron-transferring flavoprotein + Propenoyl-CoA (R04432, EC 1.3.8.1). Catalysed by butyryl-CoA dehydrogenase: Adeh_1665.
  Propenoyl-CoA <=> 3-Hydroxypropionyl-CoA. 3-Hydroxypropionyl-CoA <=> Propenoyl-CoA + H2O (R03045, EC 4.2.1.17). Catalysed by 3-hydroxyacyl-CoA dehydrogenase / enoyl-CoA hydratase / 3-hydroxybutyryl-CoA epimerase: Adeh_0408.
  3-Oxopropanoate => Acetyl-CoA. 3-Oxopropanoate + CoA + NAD+ <=> Acetyl-CoA + CO2 + NADH + H+ (R00705, EC 1.2.1.18, 1.2.1.27). Catalysed by malonate-semialdehyde dehydrogenase (acetylating) / methylmalonate-semialdehyde dehydrogenase: Adeh_2245.
  3-Oxopropanoate => Acetyl-CoA. 3-Oxopropanoate + CoA + NADP+ <=> Acetyl-CoA + CO2 + NADPH + H+ (R00706, EC 1.2.1.18). Catalysed by malonate-semialdehyde dehydrogenase (acetylating) / methylmalonate-semialdehyde dehydrogenase: Adeh_2245.
  (Z)-But-2-ene-1,2,3-tricarboxylate <=> (2S,3R)-3-Hydroxybutane-1,2,3-tricarboxylate. (2S,3R)-3-Hydroxybutane-1,2,3-tricarboxylate <=> (Z)-But-2-ene-1,2,3-tricarboxylate + H2O (R04425, EC 4.2.1.99). Catalysed by aconitate hydratase 2 / 2-methylisocitrate dehydratase: Adeh_1179; aconitate hydratase A / 2-methylisocitrate dehydratase: Adeh_3665.
  (2S,3R)-3-Hydroxybutane-1,2,3-tricarboxylate <=> Succinate. (2S,3R)-3-Hydroxybutane-1,2,3-tricarboxylate <=> Pyruvate + Succinate (R00409, EC 4.1.3.30). Catalysed by isocitrate/methylisocitrate lyase: Adeh_2221.
  Propanoyl-CoA <=> Propionyladenylate. Propionyladenylate + CoA <=> AMP + Propanoyl-CoA (R00926, EC 6.2.1.1). Catalysed by acetyl-CoA synthetase: Adeh_2047, Adeh_2619, Adeh_3396.
  Propionyladenylate <=> Propanoate. ATP + Propanoate <=> Diphosphate + Propionyladenylate (R01354, EC 6.2.1.1). Catalysed by acetyl-CoA synthetase: Adeh_2047, Adeh_2619, Adeh_3396.
  Propanoyl phosphate <=> Propanoyl-CoA. Propanoyl-CoA + Orthophosphate <=> Propanoyl phosphate + CoA (R00921, EC 2.3.1.8). Catalysed by phosphate acetyltransferase: Adeh_2896.
  Enzyme N6-(dihydrolipoyl)lysine => Enzyme N6-(lipoyl)lysine. Enzyme N6-(dihydrolipoyl)lysine + NAD+ <=> Enzyme N6-(lipoyl)lysine + NADH + H+ (R07618, EC 1.8.1.4). Catalysed by dihydrolipoyl dehydrogenase: Adeh_1822.
  Propanoate <=> Propanoyl phosphate. ATP + Propanoate <=> ADP + Propanoyl phosphate (R01353, EC 2.7.2.1). Catalysed by acetate kinase: Adeh_2897, Adeh_3910.
  Propenoyl-CoA => Propanoyl-CoA. Propanoyl-CoA + NADP+ <=> Propenoyl-CoA + NADPH + H+ (R00919, EC 1.3.1.-). Catalysed by acrylyl-CoA reductase (NADPH): Adeh_2535.
  Acetyl-CoA => Malonyl-CoA. ATP + Acetyl-CoA + HCO3- <=> ADP + Orthophosphate + Malonyl-CoA (R00742, EC 6.4.1.2). Catalysed by acetyl-CoA carboxylase, biotin carboxylase subunit: Adeh_0257, Adeh_0650; acetyl-CoA carboxylase carboxyl transferase subunit alpha: Adeh_1513; acetyl-CoA carboxylase carboxyl transferase subunit beta: Adeh_1257; acetyl-CoA carboxylase biotin carboxyl carrier protein: Adeh_0649, Adeh_3743.
  (S)-Methylmalonate semialdehyde => Propanoyl-CoA. (S)-Methylmalonate semialdehyde + CoA + NAD+ <=> Propanoyl-CoA + CO2 + NADH + H+ (R00935, EC 1.2.1.27). Catalysed by malonate-semialdehyde dehydrogenase (acetylating) / methylmalonate-semialdehyde dehydrogenase: Adeh_2245.
  Succinate <=> Succinyl-CoA. ATP + Succinate + CoA <=> ADP + Orthophosphate + Succinyl-CoA (R00405, EC 6.2.1.5). Catalysed by succinyl-CoA synthetase alpha subunit: Adeh_1628; succinyl-CoA synthetase beta subunit: Adeh_1627.
  Glycerone phosphate => Methylglyoxal. Glycerone phosphate <=> Methylglyoxal + Orthophosphate (R01016, EC 4.2.3.3). Catalysed by methylglyoxal synthase: Adeh_1240.
